AGORA 1.03 Oxalobacter formigenes OXCC13: Transport, extracellular
Organism: Oxalobacter formigenes OXCC13
83 reactions and 36 genes.

1. Acetate Reversible Transport via Proton Symport (ACt2r)
   acetate [extracellular space] + H+ [extracellular space] <-> acetate [cytosol] + H+ [cytosol]

2. Adenosylcobalamin transport via ABC system (ADOCBLabc)
   Adenosylcobalamin [extracellular space] + ATP [cytosol] + H2O [cytosol] -> Adenosylcobalamin [cytosol] + ADP [cytosol] + H+ [cytosol] + phosphate [cytosol]
   Genes: 556269.4.peg.354

3. L-alanyl-L-aspartate transport via ABC system (ALAASPabc)
   L-alanyl-L-aspartate [extracellular space] + ATP [cytosol] + H2O [cytosol] -> ADP [cytosol] + L-alanyl-L-aspartate [cytosol] + H+ [cytosol] + phosphate [cytosol]
   Genes: (556269.4.peg.1111 and 556269.4.peg.1114) or 556269.4.peg.52

4. L-alanyl-L-glutamine transport via ABC system (ALAGLNabc)
   L-alanyl-L-glutamine [extracellular space] + ATP [cytosol] + H2O [cytosol] -> ADP [cytosol] + L-alanyl-L-glutamine [cytosol] + H+ [cytosol] + phosphate [cytosol]
   Genes: (556269.4.peg.1111 and 556269.4.peg.1114) or 556269.4.peg.52

5. L-alanyl-L-glutamate transport via ABC system (ALAGLUabc)
   L-alanyl-L-glutamate [extracellular space] + ATP [cytosol] + H2O [cytosol] -> ADP [cytosol] + L-alanyl-L-glutamate [cytosol] + H+ [cytosol] + phosphate [cytosol]
   Genes: (556269.4.peg.1111 and 556269.4.peg.1114) or 556269.4.peg.52

6. L-alanylglycine transport via ABC system (ALAGLYabc)
   L-alanylglycine [extracellular space] + ATP [cytosol] + H2O [cytosol] -> ADP [cytosol] + L-alanylglycine [cytosol] + H+ [cytosol] + phosphate [cytosol]
   Genes: (556269.4.peg.1111 and 556269.4.peg.1114) or 556269.4.peg.52

7. L-alanyl-L-histidine transport via ABC system (ALAHISabc)
   L-alanyl-L-histidine [extracellular space] + ATP [cytosol] + H2O [cytosol] -> ADP [cytosol] + L-alanyl-L-histidine [cytosol] + H+ [cytosol] + phosphate [cytosol]
   Genes: (556269.4.peg.1111 and 556269.4.peg.1114) or 556269.4.peg.52

8. L-alanyl-L-leucine transport via ABC system (ALALEUabc)
   L-alanyl-L-leucine [extracellular space] + ATP [cytosol] + H2O [cytosol] -> ADP [cytosol] + L-alanyl-L-leucine [cytosol] + H+ [cytosol] + phosphate [cytosol]
   Genes: (556269.4.peg.1111 and 556269.4.peg.1114) or 556269.4.peg.52

9. L-alanyl-L-threonine transport via ABC system (ALATHRabc)
   L-alanyl-L-threonine [extracellular space] + ATP [cytosol] + H2O [cytosol] -> ADP [cytosol] + L-alanyl-L-threonine [cytosol] + H+ [cytosol] + phosphate [cytosol]
   Genes: (556269.4.peg.1111 and 556269.4.peg.1114) or 556269.4.peg.52

10. L-Alanine Reversible Transport via Proton Symport (ALAt2r)
   L-alanine [extracellular space] + H+ [extracellular space] <-> L-alanine [cytosol] + H+ [cytosol]

11. L arginine transport in via proton symport (ARGt2)
   L-argininium(1+) [extracellular space] + H+ [extracellular space] -> L-argininium(1+) [cytosol] + H+ [cytosol]

12. Y+Lat2 Utilized Transport (r1667)
   L-argininium(1+) [extracellular space] + Ornithine [cytosol] <-> L-argininium(1+) [cytosol] + Ornithine [extracellular space]
   Genes: 556269.4.peg.331

13. L-asparagine reversible transport via proton symport (ASNt2r)
   L-asparagine [extracellular space] + H+ [extracellular space] <-> L-asparagine [cytosol] + H+ [cytosol]

14. L-aspartate reversible transport via proton symport (ASPt2r)
   L-aspartate(1-) [extracellular space] + H+ [extracellular space] <-> L-aspartate(1-) [cytosol] + H+ [cytosol]

15. Biotin transport via ABC system (BTNabc)
   ATP [cytosol] + Biotin [extracellular space] + H2O [cytosol] -> ADP [cytosol] + Biotin [cytosol] + H+ [cytosol] + phosphate [cytosol]

16. calcium transport via ABC system (CA2abc), EC 3.6.3, 3.6.3.8
   ATP [cytosol] + calcium(2+) [extracellular space] + H2O [cytosol] -> ADP [cytosol] + calcium(2+) [cytosol] + H+ [cytosol] + phosphate [cytosol]

17. Cob(1)alamin transport via ABC system (CBL1abc), EC 3.6.3.33
   ATP [cytosol] + Cob(I)alamin [extracellular space] + H2O [cytosol] -> ADP [cytosol] + Cob(I)alamin [cytosol] + H+ [cytosol] + phosphate [cytosol]
   Genes: 556269.4.peg.354 and 556269.4.peg.357

18. Cob(II)alamin transport via ABC system (CBL2abc)
   ATP [cytosol] + Cob(II)alamin [extracellular space] + H2O [cytosol] -> ADP [cytosol] + Cob(II)alamin [cytosol] + H+ [cytosol] + phosphate [cytosol]
   Genes: 556269.4.peg.354

19. cadmium transport out via ABC system (CD2abc1), EC 3.6.3.3, 3.6.3.46
   ATP [cytosol] + Cadmium [cytosol] + H2O [cytosol] -> ADP [cytosol] + Cadmium [extracellular space] + H+ [cytosol] + phosphate [cytosol]
   Genes: 556269.4.peg.1774 or 556269.4.peg.2366 or 556269.4.peg.2447

20. L-cysteinylglycine transport via ABC system (CGLYabc)
   ATP [cytosol] + L-cysteinylglycine [extracellular space] + H2O [cytosol] -> ADP [cytosol] + L-cysteinylglycine [cytosol] + H+ [cytosol] + phosphate [cytosol]
   Genes: (556269.4.peg.1111 and 556269.4.peg.1114) or 556269.4.peg.52

21. CO2 Transporter via Diffusion (CO2t)
   CO2 [extracellular space] <-> CO2 [cytosol]

22. cobalt transport in/out via permease (no H+) (COBALTt5)
   Co2+ [cytosol] <-> Co2+ [extracellular space]
   Genes: 556269.4.peg.1643 or 556269.4.peg.694

23. chromate transport out via proton antiport (CRO4t3)
   chromate [cytosol] + H+ [extracellular space] <-> chromate [extracellular space] + H+ [cytosol]
   Genes: 556269.4.peg.161 and 556269.4.peg.162

24. L-cysteine reversible transport via proton symport (CYSt2r)
   L-cysteine [extracellular space] + H+ [extracellular space] <-> L-cysteine [cytosol] + H+ [cytosol]

25. D-Alanine Transport via Proton Symport (DALAt2r)
   D-alanine [extracellular space] + H+ [extracellular space] <-> D-alanine [cytosol] + H+ [cytosol]
   Genes: 556269.4.peg.1889 or 556269.4.peg.1889

26. d_Serine transport via proton symport (DSERt2r)
   H+ [extracellular space] + D-serine [extracellular space] <-> H+ [cytosol] + D-serine [cytosol]
   Genes: 556269.4.peg.1889

27. iron (II) transport via ABC system (FE2abc)
   ATP [cytosol] + Fe2+ [extracellular space] + H2O [cytosol] -> ADP [cytosol] + Fe2+ [cytosol] + H+ [cytosol] + phosphate [cytosol]
   Genes: 556269.4.peg.1137 or 556269.4.peg.2302

28. iron (III) transport via ABC system (FE3abc), EC 3.6.3.30
   ATP [cytosol] + Fe3+ [extracellular space] + H2O [cytosol] -> ADP [cytosol] + Fe3+ [cytosol] + H+ [cytosol] + phosphate [cytosol]

29. Glycoaldehydye reversible transport (GCALDt)
   glycolaldehyde [extracellular space] <-> glycolaldehyde [cytosol]

30. L-glutamine reversible transport via proton symport (GLNt2r)
   L-glutamine [extracellular space] + H+ [extracellular space] <-> L-glutamine [cytosol] + H+ [cytosol]

31. L-glutamate transport via proton symport, reversible (GLUt2r)
   L-glutamate(1-) [extracellular space] + H+ [extracellular space] <-> L-glutamate(1-) [cytosol] + H+ [cytosol]

32. Glycyl-L-asparagine transport via ABC system (GLYASNabc)
   ATP [cytosol] + Glycyl-L-asparagine [extracellular space] + H2O [cytosol] -> ADP [cytosol] + Glycyl-L-asparagine [cytosol] + H+ [cytosol] + phosphate [cytosol]
   Genes: (556269.4.peg.1111 and 556269.4.peg.1114) or 556269.4.peg.52

33. Glycyl-L-aspartate transport via ABC system (GLYASPabc)
   ATP [cytosol] + Glycyl-L-aspartate [extracellular space] + H2O [cytosol] -> ADP [cytosol] + Glycyl-L-aspartate [cytosol] + H+ [cytosol] + phosphate [cytosol]
   Genes: (556269.4.peg.1111 and 556269.4.peg.1114) or 556269.4.peg.52

34. Gly-Cys ABC transporter (GLYCYSabc)
   ATP [cytosol] + Gly-Cys [extracellular space] + H2O [cytosol] -> ADP [cytosol] + Gly-Cys [cytosol] + H+ [cytosol] + phosphate [cytosol]
   Genes: (556269.4.peg.1111 and 556269.4.peg.1114) or 556269.4.peg.52

35. Glycyl-L-glutamine transport via ABC system (GLYGLNabc)
   ATP [cytosol] + Glycyl-L-glutamine [extracellular space] + H2O [cytosol] -> ADP [cytosol] + Glycyl-L-glutamine [cytosol] + H+ [cytosol] + phosphate [cytosol]
   Genes: (556269.4.peg.1111 and 556269.4.peg.1114) or 556269.4.peg.52

36. Glycyl-L-glutamate transport via ABC system (GLYGLUabc)
   ATP [cytosol] + Glycyl-L-glutamate [extracellular space] + H2O [cytosol] -> ADP [cytosol] + Glycyl-L-glutamate [cytosol] + H+ [cytosol] + phosphate [cytosol]
   Genes: (556269.4.peg.1111 and 556269.4.peg.1114) or 556269.4.peg.52

37. Transport of Glycylleucine by the Apical Pept1 Amino Acid Transporters (GLYLEUPEPT1tc)
   Glycylleucine [extracellular space] + H+ [extracellular space] -> Glycylleucine [cytosol] + H+ [cytosol]
   Genes: (556269.4.peg.1111 and 556269.4.peg.1114) or 556269.4.peg.52

38. Glycyl-L-methionine transport via ABC system (GLYMETabc)
   ATP [cytosol] + Glycyl-L-methionine [extracellular space] + H2O [cytosol] -> ADP [cytosol] + Glycyl-L-methionine [cytosol] + H+ [cytosol] + phosphate [cytosol]
   Genes: (556269.4.peg.1111 and 556269.4.peg.1114) or 556269.4.peg.52

39. Glycyl-L-phenylalanine transport via ABC system (GLYPHEabc)
   ATP [cytosol] + Glycylphenylalanine [extracellular space] + H2O [cytosol] -> ADP [cytosol] + Glycylphenylalanine [cytosol] + H+ [cytosol] + phosphate [cytosol]
   Genes: (556269.4.peg.1111 and 556269.4.peg.1114) or 556269.4.peg.52

40. Glycyl-L-proline transport via ABC system (GLYPROabc)
   ATP [cytosol] + Glycylproline [extracellular space] + H2O [cytosol] -> ADP [cytosol] + Glycylproline [cytosol] + H+ [cytosol] + phosphate [cytosol]
   Genes: (556269.4.peg.1111 and 556269.4.peg.1114) or 556269.4.peg.52

41. Glycyl-L-tyrosine transport via ABC system (GLYTYRabc)
   ATP [cytosol] + Glycyl-L-tyrosine [extracellular space] + H2O [cytosol] -> ADP [cytosol] + Glycyl-L-tyrosine [cytosol] + H+ [cytosol] + phosphate [cytosol]
   Genes: (556269.4.peg.1111 and 556269.4.peg.1114) or 556269.4.peg.52

42. Glycine Reversible Transport via Proton Symport (GLYt2r)
   Glycine [extracellular space] + H+ [extracellular space] <-> Glycine [cytosol] + H+ [cytosol]
   Genes: 556269.4.peg.1889

43. H2O Transport via Diffusion (H2Ot)
   H2O [extracellular space] <-> H2O [cytosol]

44. Fatty Acid Transport via Diffusion (HDCAtr)
   Hexadecanoate (n-C16:0) [extracellular space] <-> Hexadecanoate (n-C16:0) [cytosol]

45. Mercury (Hg+2) ABC transporter (HG2abc)
   ATP [cytosol] + H2O [cytosol] + Hg2+ [cytosol] -> ADP [cytosol] + H+ [cytosol] + Hg2+ [extracellular space] + phosphate [cytosol]
   Genes: 556269.4.peg.1774 or 556269.4.peg.2366 or 556269.4.peg.2447

46. L-histidine reversible transport via proton symport (HISt2r)
   H+ [extracellular space] + L-histidine [extracellular space] <-> H+ [cytosol] + L-histidine [cytosol]

47. H+/K+ Gastric/Non-Gastric P-ATPase And ABC ATPase (HKt), EC 3.6.3.10, 3.6.3.12
   ATP [cytosol] + H2O [cytosol] + potassium [extracellular space] -> ADP [cytosol] + H+ [extracellular space] + potassium [cytosol] + phosphate [cytosol]
   Genes: 556269.4.peg.1029 and 556269.4.peg.1030 and 556269.4.peg.1031

48. potassium transport via uniport reversible (facilitated diffusion) (Kt1r)
   potassium [extracellular space] <-> potassium [cytosol]
   Genes: 556269.4.peg.1116

49. Indole transport via proton symport, reversible (INDOLEt2r)
   H+ [extracellular space] + Indole [extracellular space] <-> H+ [cytosol] + Indole [cytosol]

50. L-leucine reversible transport via proton symport (LEUt2r)
   H+ [extracellular space] + L-leucine [extracellular space] <-> H+ [cytosol] + L-leucine [cytosol]

51. L-lysine reversible transport via proton symport (LYSt2r)
   H+ [extracellular space] + L-lysinium(1+) [extracellular space] <-> H+ [cytosol] + L-lysinium(1+) [cytosol]

52. L-methionyl-L-alanine transport via ABC system (METALAabc)
   ATP [cytosol] + H2O [cytosol] + L-methionyl-L-alanine [extracellular space] -> ADP [cytosol] + H+ [cytosol] + L-methionyl-L-alanine [cytosol] + phosphate [cytosol]
   Genes: (556269.4.peg.1111 and 556269.4.peg.1114) or 556269.4.peg.52

53. L-methionine-S-oxide reductase, reversible (METSOXR1r)
   L-Methionine Sulfoxide + Reduced thioredoxin <-> H2O + L-methionine + Oxidized thioredoxin  (cytosol)
   Genes: 556269.4.peg.260

54. L-methionine reversible transport via proton symport (METt2r)
   H+ [extracellular space] + L-methionine [extracellular space] <-> H+ [cytosol] + L-methionine [cytosol]

55. manganese transport via ABC system (MNabc), EC 3.6.3.35
   ATP [cytosol] + H2O [cytosol] + Mn2+ [extracellular space] -> ADP [cytosol] + H+ [cytosol] + Mn2+ [cytosol] + phosphate [cytosol]

56. Nicotinic acid transport by proton symport reversible (NACt2r)
   H+ [cytosol] + Nicotinate [cytosol] <-> H+ [extracellular space] + Nicotinate [extracellular space]

57. Transport of Ammonium ion (NH4tb)
   Ammonium [extracellular space] <-> Ammonium [cytosol]
   Genes: 556269.4.peg.1571

58. nitrate transport via ABC system (NO3abc)
   ATP [cytosol] + H2O [cytosol] + Nitrate [extracellular space] -> ADP [cytosol] + H+ [cytosol] + Nitrate [cytosol] + phosphate [cytosol]
   Genes: 556269.4.peg.1537

59. O2 Transport (Diffusion) (O2t)
   O2 [extracellular space] <-> O2 [cytosol]

60. Fatty Acid Transport via Diffusion (OCDCAtr)
   octadecanoate (n-C18:0) [extracellular space] <-> octadecanoate (n-C18:0) [cytosol]

61. Lead (Pb+2) ABC transporter (PBt)
   ATP [cytosol] + H2O [cytosol] + Lead [cytosol] -> ADP [cytosol] + H+ [cytosol] + Lead [extracellular space] + phosphate [cytosol]
   Genes: 556269.4.peg.1774 or 556269.4.peg.2366 or 556269.4.peg.2447

62. L-phenylalanine reversible transport via proton symport (PHEt2r)
   H+ [extracellular space] + L-phenylalanine [extracellular space] <-> H+ [cytosol] + L-phenylalanine [cytosol]

63. phosphate transport via ABC system (PIabc), EC 3.6.3.27
   ATP [cytosol] + H2O [cytosol] + phosphate [extracellular space] -> ADP [cytosol] + H+ [cytosol] + 2 phosphate [cytosol]
   Genes: 556269.4.peg.1603 and 556269.4.peg.1604 and 556269.4.peg.1605 and 556269.4.peg.1606

64. Transport of Orthophosphate (PIt6b)
   H+ [extracellular space] + phosphate [extracellular space] <-> H+ [cytosol] + phosphate [cytosol]
   Genes: 556269.4.peg.682

65. Diphosphate export via proton symport (PPIt2e)
   H+ [cytosol] + Diphosphate [cytosol] -> H+ [extracellular space] + Diphosphate [extracellular space]
   Genes: 556269.4.peg.682

66. proline transporter (PROt4r)
   Sodium [extracellular space] + L-proline [extracellular space] <-> Sodium [cytosol] + L-proline [cytosol]
   Genes: 556269.4.peg.614

67. Transport of Pyridoxal (PYDXtr)
   Pyridoxal [extracellular space] <-> Pyridoxal [cytosol]

68. L-serine reversible transport via proton symport (SERt2r)
   H+ [extracellular space] + L-serine [extracellular space] <-> H+ [cytosol] + L-serine [cytosol]
   Genes: 556269.4.peg.1889

69. sulfate transport in via proton symport (SO4t2)
   H+ [extracellular space] + sulfate [extracellular space] <-> H+ [cytosol] + sulfate [cytosol]

70. taurine transport via ABC system (TAURabc), EC 3.6.3.36
   ATP [cytosol] + H2O [cytosol] + Taurine [extracellular space] -> ADP [cytosol] + H+ [cytosol] + phosphate [cytosol] + Taurine [cytosol]
   Genes: 556269.4.peg.1537

71. L-threonine reversible transport via proton symport (THRt2r)
   H+ [extracellular space] + L-threonine [extracellular space] <-> H+ [cytosol] + L-threonine [cytosol]

72. Tetradecanoate (Transport) (TTDCAtr)
   tetradecanoate (n-C14:0) [extracellular space] <-> tetradecanoate (n-C14:0) [cytosol]

73. L-tyrosine reversible transport via proton symport (TYRt2r)
   H+ [extracellular space] + L-tyrosine [extracellular space] <-> H+ [cytosol] + L-tyrosine [cytosol]

74. Urea Transport via Facilitate Diffusion (UREAt)
   Urea [extracellular space] <-> Urea [cytosol]
   Genes: 556269.4.peg.1381

75. D-xylose transport via ABC system (XYLabc)
   ATP [cytosol] + H2O [cytosol] + aldehydo-D-xylose [extracellular space] -> ADP [cytosol] + H+ [cytosol] + phosphate [cytosol] + aldehydo-D-xylose [cytosol]
   Genes: 556269.4.peg.1530

76. zinc transport via ABC system (ZNabc), EC 3.6.3.5
   ATP [cytosol] + H2O [cytosol] + Zinc [extracellular space] -> ADP [cytosol] + H+ [cytosol] + phosphate [cytosol] + Zinc [cytosol]
   Genes: 556269.4.peg.448 and 556269.4.peg.449 and 556269.4.peg.450

77. Major Facilitator(MFS) TCDB:2.A.1.14.6 (r2137)
   Chloride [extracellular space] <-> Chloride [cytosol]
   Genes: 556269.4.peg.1132 or 556269.4.peg.2078

78. Copper transport via ABC system (Cuabc), EC 3.6.3.4
   ATP [cytosol] + Cu2+ [extracellular space] + H2O [cytosol] -> ADP [cytosol] + Cu2+ [cytosol] + H+ [cytosol] + phosphate [cytosol]
   Genes: 556269.4.peg.1774 or 556269.4.peg.2366 or 556269.4.peg.2447

79. Copper export via ATPase (Cut1), EC 3.6.3, 3.6.3.4
   ATP [cytosol] + Cu2+ [cytosol] + H2O [cytosol] -> ADP [cytosol] + Cu2+ [extracellular space] + H+ [cytosol] + phosphate [cytosol]
   Genes: 556269.4.peg.1774 or 556269.4.peg.2366 or 556269.4.peg.2447

80. Formate/ oxalate exchange (FOROXAtex)
   Formate [cytosol] + H+ [cytosol] + oxalate(2-) [extracellular space] <-> Formate [extracellular space] + H+ [extracellular space] + oxalate(2-) [cytosol]

81. formate transport in via proton symport (FORt2r)
   Formate [extracellular space] + H+ [extracellular space] <-> Formate [cytosol] + H+ [cytosol]

82. magnesium transport via ABC system (MG2abc), EC 3.6.3.2
   ATP [cytosol] + H2O [cytosol] + magnesium [extracellular space] -> ADP [cytosol] + H+ [cytosol] + magnesium [cytosol] + phosphate [cytosol]

83. magnesium transport in/out via permease (no H+) (MGt5)
   magnesium [cytosol] <-> magnesium [extracellular space]
   Genes: 556269.4.peg.1643 or 556269.4.peg.694